One subsystem of B_wexlerae (DriesClose/Validation-PaRMMoSaHN), a genome-scale metabolic model of an organism or community that the file does not name: 22 reactions and 8 genes.

1. Ethanol:NAD+ oxidoreductase, EC 1.1.1.1
   NAD + Ethanol <-> H+ + NADH + Acetaldehyde  (cytosol)
   Genes: KMAKEL_11665

2. acetaldehyde:NAD+ oxidoreductase (CoA-acetylating), EC 1.2.1.10
   NAD + CoA + Acetaldehyde <-> H+ + NADH + Acetyl-CoA  (cytosol)
   Genes: KMAKEL_02460

3. pyruvate ferredoxin oxidoreductase, EC 1.2.7.1, 1.2.7.2
   H+ + CO2 + Acetyl-CoA + 2 Reducedferredoxin <-> Pyruvate + CoA + 2 Oxidizedferredoxin  (cytosol)

4. PDH2, EC 1.2.7.1, 1.2.7.2
   2 H+ + Pyruvate + FMN + CoA -> CO2 + Acetyl-CoA + FMNH2  (cytosol)

5. 2-oxobutanoate:ferredoxin 2-oxidoreductase (CoA-propionylating), EC 1.2.7.1, 1.2.7.2
   CoA + 2-Oxobutyrate + 2 Oxidizedferredoxin -> H+ + CO2 + Propionyl-CoA + 2 Reducedferredoxin  (cytosol)
   Genes: KMAKEL_18900

6. Glycerol:NAD+ oxidoreductase, EC 1.1.1.1
   NAD + Glycerol <-> H+ + NADH + D-Glyceraldehyde  (cytosol)
   Genes: KMAKEL_11665 or KMAKEL_16290

7. butanal:NAD+ oxidoreductase (CoA-acylating), EC 1.2.1.57
   NAD + CoA + Butanal <-> H+ + NADH + Butyryl-CoA  (cytosol)
   Genes: KMAKEL_02460 or KMAKEL_11665

8. Retinol:NAD+ oxidoreductase, EC 1.1.1.1
   NAD + Retinol <-> H+ + NADH + Retinal  (cytosol)
   Genes: KMAKEL_11665

9. Propane-1,3-diol:NAD+ 1-oxidoreductase, EC 1.1.1.1
   H+ + NADH + Propanal <-> NAD + Optal  (cytosol)
   Genes: KMAKEL_02405 or KMAKEL_07150 or KMAKEL_11665 or KMAKEL_13690 or KMAKEL_18440

10. Phenylethylalcohol:NAD+ oxidoreductase, EC 1.1.1.1
   NAD + 2-phenylethanol <-> H+ + NADH + alpha-Tolualdehyde  (cytosol)
   Genes: KMAKEL_11665

11. 4-Hydroxyphenylethanol:NAD+ oxidoreductase, EC 1.1.1.1
   NAD + Tyrosol <-> H+ + NADH + 4-Hydroxyphenylacetaldehyde  (cytosol)
   Genes: KMAKEL_11665

12. rxn03282, EC 1.1.1.1
   NAD + 5beta-Cholestane-3alpha,7alpha,26-triol <-> H+ + NADH + 3alpha,7alpha-Dihydroxy-5beta-cholestan-26-al  (cytosol)
   Genes: KMAKEL_11665

13. 3,4-Dihydroxyphenylethyleneglycol:NAD+ oxidoreductase, EC 1.1.1.1
   NAD + 3,4-Dihydroxyphenylethyleneglycol <-> H+ + NADH + 3,4-Dihydroxymandelaldehyde  (cytosol)
   Genes: KMAKEL_11665

14. 3-Methylbutanol:NAD(P) oxidoreductase, EC 1.1.1.1
   NAD + Isoamyl alcohol <-> H+ + NADH + 3-Methylbutanal  (cytosol)
   Genes: KMAKEL_11665

15. 1-hydroxymethylnaphthalene:NAD+ oxidoreductase, EC 1.1.1.1
   NAD + 1-Naphthalenemethanol <-> H+ + NADH + 1-Naphthaldehyde  (cytosol)
   Genes: KMAKEL_11665

16. (2-naphthyl)methanol:NAD+ oxidoreductase, EC 1.1.1.1
   NAD + (2-Naphthyl)methanol <-> H+ + NADH + 2-Naphthaldehyde  (cytosol)
   Genes: KMAKEL_11665

17. Trichloroethanol:NAD+ oxidoreductase, EC 1.1.1.1
   H+ + NADH + Chloral hydrate -> H2O + NAD + Trichloroethanol  (cytosol)
   Genes: KMAKEL_11665

18. alcophosphamide:NAD+ oxidoreductase, EC 1.1.1.1
   H+ + NADH + Aldophosphamide <-> NAD + Alcophosphamide  (cytosol)
   Genes: KMAKEL_11665

19. 2-phenyl-1,3-propanediol monocarbamate:NAD+ oxidoreductase, EC 1.1.1.1
   NAD + 2-Phenyl-1,3-propanediol monocarbamate <-> H+ + NADH + 3-Carbamoyl-2-phenylpropionaldehyde  (cytosol)
   Genes: KMAKEL_11665

20. 4-hydroxy-5-phenyltetrahydro-1,3-oxazin-2-one:NAD+ oxidoreductase, EC 1.1.1.1
   NAD + 4-Hydroxy-5-phenyltetrahydro-1,3-oxazin-2-one <-> H+ + NADH + 5-Phenyl-1,3-oxazinane-2,4-dione  (cytosol)
   Genes: KMAKEL_11665

21. trans-3-Chloro-2-propene-1-ol:NAD+ oxidoreductase, EC 1.1.1.1
   NAD + trans-3-Chloro-2-propene-1-ol <-> H+ + NADH + 3-Chloroallyl aldehyde  (cytosol)
   Genes: KMAKEL_11665

22. cis-3-Chloro-2-propene-1-ol:NAD+ oxidoreductase, EC 1.1.1.1
   NAD + cis-3-Chloro-2-propene-1-ol <-> H+ + NADH + cis-3-Chloroallyl aldehyde  (cytosol)
   Genes: KMAKEL_11665

Genes: KMAKEL_02460, KMAKEL_11665, KMAKEL_16290, KMAKEL_02405, KMAKEL_07150, KMAKEL_13690, KMAKEL_18440, KMAKEL_18900

Subsystem: pyruvate fermentation to ethanol III